Ribosome - Chlamydia psittaci NJ1
KEGG pathway cpsn03010
Organism: Chlamydia psittaci NJ1 (Prokaryotes > Bacteria > Chlamydiota > Chlamydia)
Projected from a reference pathway through KEGG orthologs, so not all of it need apply to this organism.
Class: Genetic Information Processing > Translation

Genes
- rpsA (B712_0511): ribosomal protein S1 [K02945]
- rpsB (B712_0056): ribosomal protein S2 [K02967]
- rpsC (B712_0113): ribosomal protein S3 [K02982]
- rpsD (B712_0013): ribosomal protein S4 [K02986]
- rpsE (B712_0123): ribosomal protein S5 [K02988]
- rpsF (B712_0877): ribosomal protein S6 [K02990]
- rpsG (B712_0219): ribosomal protein S7 [K02992]
- B712_0120: ribosomal S8 family protein [K02994]
- rpsI (B712_0582): 30S ribosomal protein S9 [K02996]
- rpsJ (B712_0221): ribosomal protein S10 [K02946]
- B712_0127: ribosomal S11 family protein [K02948]
- rpsL (B712_0218): ribosomal protein S12 [K02950]
- B712_0126: ribosomal S13/S18 family protein [K02952]
- rpsN (B712_0893): 30S ribosomal protein S14 [K02954]
- rpsO (B712_0814): ribosomal protein S15 [K02956]
- rpsP (B712_0704): ribosomal protein S16 [K02959]
- rpsQ (B712_0116): 30S ribosomal protein S17 [K02961]
- rpsR (B712_0876): ribosomal protein S18 [K02963]
- rpsS (B712_0111): ribosomal protein S19 [K02965]
- rpsT (B712_1076): ribosomal protein S20 [K02968]
- rpsU (B712_0355): ribosomal protein S21 [K02970]
- rplA (B712_0743): ribosomal protein L1 [K02863]
- rplB (B712_0110): ribosomal protein L2 [K02886]
- B712_0107: ribosomal L3 family protein [K02906]
- B712_0108: ribosomal L4/L1 family protein [K02926]
- rplE (B712_0119): 50S ribosomal protein L5 [K02931]
- B712_0121: ribosomal L6 family protein [K02933]
- rplL (B712_0741): ribosomal protein L7/L12 [K02935]
- rplI (B712_0875): ribosomal protein L9 [K02939]
- B712_0742: ribosomal L10 family protein [K02864]
- rplK (B712_0744): ribosomal protein L11 [K02867]
- rplM (B712_0581): ribosomal protein L13 [K02871]
- rplN (B712_0117): ribosomal protein L14 [K02874]
- rplO (B712_0124): ribosomal protein L15 [K02876]
- rplP (B712_0114): ribosomal protein L16 [K02878]
- rplQ (B712_0129): ribosomal protein L17 [K02879]
- rplR (B712_0122): ribosomal protein L18 [K02881]
- rplS (B712_0702): ribosomal protein L19 [K02884]
- rplT (B712_0824): ribosomal protein L20 [K02887]
- rplU (B712_0226): ribosomal protein L21 [K02888]
- rplV (B712_0112): 50S ribosomal subunit protein L22 [K02890]
- B712_0109: ribosomal L23 family protein [K02892]
- rplX (B712_0118): ribosomal protein L24 [K02895]
- B712_0879: ribosomal protein L25, Ctc-form [K02897]
- rpmA (B712_0227): ribosomal protein L27 [K02899]
- rpmB (B712_0499): ribosomal protein L28 [K02902]
- rpmC (B712_0115): ribosomal protein L29 [K02904]
- rpmE (B712_0708): ribosomal protein L31 [K02909]
- rpmF (B712_0867): ribosomal protein L32 [K02911]
- rpmG (B712_0577): ribosomal protein L33 [K02913]
- rpmI (B712_0825): ribosomal protein L35 [K02916]
- rpmJ (B712_0894): ribosomal protein L36 [K02919]
- B712_0947: 16S ribosomal RNA [K01977]
- B712_0946: 23S ribosomal RNA [K01980]
- B712_0945: 5S ribosomal RNA [K01985]
